Model Exported from COBRA Toolbox (emilpaulitz/PCM): Water-water cycle (part 4 of 6)
Organism: an organism or community that the file does not name
219 reactions and 56 genes.

- O2, oxygen + Reduced ferredoxin + 0.0101766 prot_G00091 + 0.00905254 prot_G00117 + 0.00779213 prot_G00187 + 0.0144818 prot_G00348 + 0.0110178 prot_G00487 + 0.00904034 prot_G00722 + 0.01352 prot_G01011 + 0.0137037 prot_G01017 + 0.00888745 prot_G01075 + 0.0110085 prot_G01315 + 0.0496691 prot_G01590 + 0.0500043 prot_G01614 + 0.00296727 prot_P56768 + 0.00359532 prot_P56769 + 0.00648722 prot_P62090 => Oxidized ferredoxin + Superoxide in the chloroplast. Mehler reaction, oxygen reduction from PSI (EC 1.97.1.12), encoded by ATN13_CG10370 and ATN13_CG10380 and AtCg00510 and AtCg00630 and AtCg01060 and ATN13_1G17290 and ATN13_1G37210 and ATN13_1G38170 and ATN13_1G50420 and ATN13_2G45890 and ATN13_3G25340 and ATN13_4G12960 and ATN13_4G19840 and ATN13_4G35940 and ATN13_5G62850.
- Oxidized ferredoxin + Photon + Reduced plastocyanin + 0.0101766 prot_G00091 + 0.00905254 prot_G00117 + 0.00779213 prot_G00187 + 0.0144818 prot_G00348 + 0.0110178 prot_G00487 + 0.00904034 prot_G00722 + 0.01352 prot_G01011 + 0.0137037 prot_G01017 + 0.00888745 prot_G01075 + 0.0110085 prot_G01315 + 0.0496691 prot_G01590 + 0.0500043 prot_G01614 + 0.00296727 prot_P56768 + 0.00359532 prot_P56769 + 0.00648722 prot_P62090 => Reduced ferredoxin + Oxidized plastocyanin in the chloroplast. photosystem I (EC 1.97.1.12), encoded by ATN13_CG10370 and ATN13_CG10380 and AtCg00510 and AtCg00630 and AtCg01060 and ATN13_1G17290 and ATN13_1G37210 and ATN13_1G38170 and ATN13_1G50420 and ATN13_2G45890 and ATN13_3G25340 and ATN13_4G12960 and ATN13_4G19840 and ATN13_4G35940 and ATN13_5G62850. KEGG R09542; MetaNetX MNXR112961.
- O2, oxygen + Reduced ferredoxin + 0.0101766 prot_G00091 + 0.00905254 prot_G00117 + 0.00779213 prot_G00187 + 0.0144818 prot_G00348 + 0.0110178 prot_G00487 + 0.00904034 prot_G00722 + 0.01352 prot_G01011 + 0.0137037 prot_G01017 + 0.00888745 prot_G01075 + 0.0110085 prot_G01315 + 0.0369064 prot_G01601 + 0.0496691 prot_G01636 + 0.00296727 prot_P56768 + 0.00359532 prot_P56769 + 0.00648722 prot_P62090 => Oxidized ferredoxin + Superoxide in the chloroplast. Mehler reaction, oxygen reduction from PSI (EC 1.97.1.12), encoded by ATN13_CG10100 and ATN13_CG10110 and AtCg00510 and AtCg00630 and AtCg01060 and ATN13_1G17290 and ATN13_1G37210 and ATN13_1G38170 and ATN13_1G50420 and ATN13_2G45890 and ATN13_3G25340 and ATN13_4G12960 and ATN13_4G19840 and ATN13_4G35940 and ATN13_5G62850.
- Oxidized ferredoxin + Photon + Reduced plastocyanin + 0.0101766 prot_G00091 + 0.00905254 prot_G00117 + 0.00779213 prot_G00187 + 0.0144818 prot_G00348 + 0.0110178 prot_G00487 + 0.00904034 prot_G00722 + 0.01352 prot_G01011 + 0.0137037 prot_G01017 + 0.00888745 prot_G01075 + 0.0110085 prot_G01315 + 0.0369064 prot_G01601 + 0.0496691 prot_G01636 + 0.00296727 prot_P56768 + 0.00359532 prot_P56769 + 0.00648722 prot_P62090 => Reduced ferredoxin + Oxidized plastocyanin in the chloroplast. photosystem I (EC 1.97.1.12), encoded by ATN13_CG10100 and ATN13_CG10110 and AtCg00510 and AtCg00630 and AtCg01060 and ATN13_1G17290 and ATN13_1G37210 and ATN13_1G38170 and ATN13_1G50420 and ATN13_2G45890 and ATN13_3G25340 and ATN13_4G12960 and ATN13_4G19840 and ATN13_4G35940 and ATN13_5G62850. KEGG R09542; MetaNetX MNXR112961.
- O2, oxygen + Reduced ferredoxin + 0.0101766 prot_G00091 + 0.00905254 prot_G00117 + 0.00908125 prot_G00119 + 0.00779213 prot_G00187 + 0.0144818 prot_G00348 + 0.0110178 prot_G00487 + 0.01352 prot_G01011 + 0.0137037 prot_G01017 + 0.00888745 prot_G01075 + 0.0110085 prot_G01315 + 0.0496691 prot_G01590 + 0.0500043 prot_G01614 + 0.00296727 prot_P56768 + 0.00359532 prot_P56769 + 0.00648722 prot_P62090 => Oxidized ferredoxin + Superoxide in the chloroplast. Mehler reaction, oxygen reduction from PSI (EC 1.97.1.12), encoded by ATN13_CG10370 and ATN13_CG10380 and AtCg00510 and AtCg00630 and AtCg01060 and ATN13_1G17290 and ATN13_1G37210 and ATN13_1G38170 and ATN13_1G47870 and ATN13_1G50420 and ATN13_2G45890 and ATN13_4G12960 and ATN13_4G19840 and ATN13_4G35940 and ATN13_5G62850.
- Oxidized ferredoxin + Photon + Reduced plastocyanin + 0.0101766 prot_G00091 + 0.00905254 prot_G00117 + 0.00908125 prot_G00119 + 0.00779213 prot_G00187 + 0.0144818 prot_G00348 + 0.0110178 prot_G00487 + 0.01352 prot_G01011 + 0.0137037 prot_G01017 + 0.00888745 prot_G01075 + 0.0110085 prot_G01315 + 0.0496691 prot_G01590 + 0.0500043 prot_G01614 + 0.00296727 prot_P56768 + 0.00359532 prot_P56769 + 0.00648722 prot_P62090 => Reduced ferredoxin + Oxidized plastocyanin in the chloroplast. photosystem I (EC 1.97.1.12), encoded by ATN13_CG10370 and ATN13_CG10380 and AtCg00510 and AtCg00630 and AtCg01060 and ATN13_1G17290 and ATN13_1G37210 and ATN13_1G38170 and ATN13_1G47870 and ATN13_1G50420 and ATN13_2G45890 and ATN13_4G12960 and ATN13_4G19840 and ATN13_4G35940 and ATN13_5G62850. KEGG R09542; MetaNetX MNXR112961.
- 2 H+, proton + 2 Superoxide + 5.09417e-05 prot_G00518 => O2, oxygen + Hydrogen peroxide in the chloroplast. superoxide:superoxide oxidoreductase (EC 1.15.1.1), encoded by ATN13_2G27460. Rhea 20696, 20697; KEGG R00275; MetaNetX MNXR191196.
- O2, oxygen + Hydrogen peroxide + 5.09417e-05 prot_G00518 => 2 H+, proton + 2 Superoxide in the chloroplast. superoxide:superoxide oxidoreductase (reversible) (EC 1.15.1.1), encoded by ATN13_2G27460. Rhea 20696, 20697; KEGG R00275; MetaNetX MNXR191196.
- 2 H2O, water [chloroplast] + 4 H+, proton [chloroplast] + 4 Photon [chloroplast] + 2 Plastoquinone-9 [chloroplast] + 0.0043989 prot_G00052 [chloroplast] + 0.00851752 prot_G00096 [chloroplast] + 0.00585607 prot_G00116 [chloroplast] + 0.00847227 prot_G00118 [chloroplast] + 0.00354605 prot_G00524 [chloroplast] + 0.00411388 prot_G00627 [chloroplast] + 0.00334461 prot_G00738 [chloroplast] + 0.00721216 prot_G01043 [chloroplast] + 0.0106338 prot_G01316 [chloroplast] + 0.0170967 prot_G01569 [chloroplast] + 0.00336358 prot_G01572 [chloroplast] + 0.0118793 prot_G01612 [chloroplast] + 0.0254697 prot_G01616 [chloroplast] + 0.0237644 prot_G01619 [chloroplast] + 0.00342562 prot_P56779 [chloroplast] + 0.00150243 prot_P56781 [chloroplast] + 0.0025454 prot_P56782 [chloroplast] + 0.00239724 prot_P56790 [chloroplast] + 0.00163125 prot_P60129 [chloroplast] + 0.00139477 prot_P61839 [chloroplast] + 0.00161446 prot_P62095 [chloroplast] + 0.00152104 prot_P62100 [chloroplast] + 0.00138054 prot_P62109 [chloroplast] + 0.00172321 prot_P62113 [chloroplast] => O2, oxygen [chloroplast] + 4 H+, proton [thylakoidLumen] + 2 Plastoquinol-9 [chloroplast]. photosystem II (EC 1.10.3.9), encoded by ATN13_CG10080 and ATN13_CG10350 and ATN13_CG10600 and ATN13_CG10860 and ATN13_CG10870 and AtCg00070 and AtCg00080 and AtCg00220 and AtCg00300 and AtCg00550 and AtCg00560 and AtCg00570 and AtCg00580 and AtCg00690 and AtCg00700 and ATN13_1G15630 and ATN13_1G46240 and ATN13_1G60680 and ATN13_1G71250 and ATN13_2G14110 and ATN13_2G29680 and ATN13_3G30340 and ATN13_4G28240 and ATN13_5G65480. KEGG R09503; MetaNetX MNXR112923.
- 2 H2O, water [chloroplast] + 4 H+, proton [chloroplast] + 4 Photon [chloroplast] + 2 Plastoquinone-9 [chloroplast] + 0.0043989 prot_G00052 [chloroplast] + 0.00851752 prot_G00096 [chloroplast] + 0.00585607 prot_G00116 [chloroplast] + 0.00847227 prot_G00118 [chloroplast] + 0.00354605 prot_G00524 [chloroplast] + 0.00411388 prot_G00627 [chloroplast] + 0.00334461 prot_G00738 [chloroplast] + 0.00721216 prot_G01043 [chloroplast] + 0.0106338 prot_G01316 [chloroplast] + 0.00336358 prot_G01603 [chloroplast] + 0.0118793 prot_G01612 [chloroplast] + 0.0254697 prot_G01616 [chloroplast] + 0.0170967 prot_G01617 [chloroplast] + 0.0237644 prot_G01619 [chloroplast] + 0.00342562 prot_P56779 [chloroplast] + 0.00150243 prot_P56781 [chloroplast] + 0.0025454 prot_P56782 [chloroplast] + 0.00239724 prot_P56790 [chloroplast] + 0.00163125 prot_P60129 [chloroplast] + 0.00139477 prot_P61839 [chloroplast] + 0.00161446 prot_P62095 [chloroplast] + 0.00152104 prot_P62100 [chloroplast] + 0.00138054 prot_P62109 [chloroplast] + 0.00172321 prot_P62113 [chloroplast] => O2, oxygen [chloroplast] + 4 H+, proton [thylakoidLumen] + 2 Plastoquinol-9 [chloroplast]. photosystem II (EC 1.10.3.9), encoded by ATN13_CG10080 and ATN13_CG10340 and ATN13_CG10350 and ATN13_CG10470 and ATN13_CG10600 and AtCg00070 and AtCg00080 and AtCg00220 and AtCg00300 and AtCg00550 and AtCg00560 and AtCg00570 and AtCg00580 and AtCg00690 and AtCg00700 and ATN13_1G15630 and ATN13_1G46240 and ATN13_1G60680 and ATN13_1G71250 and ATN13_2G14110 and ATN13_2G29680 and ATN13_3G30340 and ATN13_4G28240 and ATN13_5G65480. KEGG R09503; MetaNetX MNXR112923.
- 2 H2O, water [chloroplast] + 4 H+, proton [chloroplast] + 4 Photon [chloroplast] + 2 Plastoquinone-9 [chloroplast] + 0.0043989 prot_G00052 [chloroplast] + 0.00851752 prot_G00096 [chloroplast] + 0.00585607 prot_G00116 [chloroplast] + 0.00847227 prot_G00118 [chloroplast] + 0.00354605 prot_G00524 [chloroplast] + 0.00411388 prot_G00627 [chloroplast] + 0.00334461 prot_G00738 [chloroplast] + 0.00721216 prot_G01043 [chloroplast] + 0.0106338 prot_G01316 [chloroplast] + 0.0170967 prot_G01569 [chloroplast] + 0.00336358 prot_G01603 [chloroplast] + 0.0254697 prot_G01616 [chloroplast] + 0.0237644 prot_G01619 [chloroplast] + 0.0118793 prot_G01623 [chloroplast] + 0.00342562 prot_P56779 [chloroplast] + 0.00150243 prot_P56781 [chloroplast] + 0.0025454 prot_P56782 [chloroplast] + 0.00239724 prot_P56790 [chloroplast] + 0.00163125 prot_P60129 [chloroplast] + 0.00139477 prot_P61839 [chloroplast] + 0.00161446 prot_P62095 [chloroplast] + 0.00152104 prot_P62100 [chloroplast] + 0.00138054 prot_P62109 [chloroplast] + 0.00172321 prot_P62113 [chloroplast] => O2, oxygen [chloroplast] + 4 H+, proton [thylakoidLumen] + 2 Plastoquinol-9 [chloroplast]. photosystem II (EC 1.10.3.9), encoded by ATN13_CG10020 and ATN13_CG10080 and ATN13_CG10350 and ATN13_CG10470 and ATN13_CG10870 and AtCg00070 and AtCg00080 and AtCg00220 and AtCg00300 and AtCg00550 and AtCg00560 and AtCg00570 and AtCg00580 and AtCg00690 and AtCg00700 and ATN13_1G15630 and ATN13_1G46240 and ATN13_1G60680 and ATN13_1G71250 and ATN13_2G14110 and ATN13_2G29680 and ATN13_3G30340 and ATN13_4G28240 and ATN13_5G65480. KEGG R09503; MetaNetX MNXR112923.
- 2 H2O, water [chloroplast] + 4 H+, proton [chloroplast] + 4 Photon [chloroplast] + 2 Plastoquinone-9 [chloroplast] + 0.0043989 prot_G00052 [chloroplast] + 0.00851752 prot_G00096 [chloroplast] + 0.00585607 prot_G00116 [chloroplast] + 0.00847227 prot_G00118 [chloroplast] + 0.00354605 prot_G00524 [chloroplast] + 0.00411388 prot_G00627 [chloroplast] + 0.00334461 prot_G00738 [chloroplast] + 0.00721216 prot_G01043 [chloroplast] + 0.0106338 prot_G01316 [chloroplast] + 0.00336358 prot_G01572 [chloroplast] + 0.0170967 prot_G01617 [chloroplast] + 0.0254697 prot_G01618 [chloroplast] + 0.0237644 prot_G01619 [chloroplast] + 0.0118793 prot_G01623 [chloroplast] + 0.00342562 prot_P56779 [chloroplast] + 0.00150243 prot_P56781 [chloroplast] + 0.0025454 prot_P56782 [chloroplast] + 0.00239724 prot_P56790 [chloroplast] + 0.00163125 prot_P60129 [chloroplast] + 0.00139477 prot_P61839 [chloroplast] + 0.00161446 prot_P62095 [chloroplast] + 0.00152104 prot_P62100 [chloroplast] + 0.00138054 prot_P62109 [chloroplast] + 0.00172321 prot_P62113 [chloroplast] => O2, oxygen [chloroplast] + 4 H+, proton [thylakoidLumen] + 2 Plastoquinol-9 [chloroplast]. photosystem II (EC 1.10.3.9), encoded by ATN13_CG10020 and ATN13_CG10190 and ATN13_CG10340 and ATN13_CG10350 and ATN13_CG10860 and AtCg00070 and AtCg00080 and AtCg00220 and AtCg00300 and AtCg00550 and AtCg00560 and AtCg00570 and AtCg00580 and AtCg00690 and AtCg00700 and ATN13_1G15630 and ATN13_1G46240 and ATN13_1G60680 and ATN13_1G71250 and ATN13_2G14110 and ATN13_2G29680 and ATN13_3G30340 and ATN13_4G28240 and ATN13_5G65480. KEGG R09503; MetaNetX MNXR112923.
- 2 H2O, water [chloroplast] + 4 H+, proton [chloroplast] + 4 Photon [chloroplast] + 2 Plastoquinone-9 [chloroplast] + 0.0043989 prot_G00052 [chloroplast] + 0.00851752 prot_G00096 [chloroplast] + 0.00585607 prot_G00116 [chloroplast] + 0.00847227 prot_G00118 [chloroplast] + 0.00354605 prot_G00524 [chloroplast] + 0.00411388 prot_G00627 [chloroplast] + 0.00334461 prot_G00738 [chloroplast] + 0.00721216 prot_G01043 [chloroplast] + 0.0106338 prot_G01316 [chloroplast] + 0.00336358 prot_G01572 [chloroplast] + 0.0254697 prot_G01616 [chloroplast] + 0.0170967 prot_G01617 [chloroplast] + 0.0237644 prot_G01619 [chloroplast] + 0.0118793 prot_G01623 [chloroplast] + 0.00342562 prot_P56779 [chloroplast] + 0.00150243 prot_P56781 [chloroplast] + 0.0025454 prot_P56782 [chloroplast] + 0.00239724 prot_P56790 [chloroplast] + 0.00163125 prot_P60129 [chloroplast] + 0.00139477 prot_P61839 [chloroplast] + 0.00161446 prot_P62095 [chloroplast] + 0.00152104 prot_P62100 [chloroplast] + 0.00138054 prot_P62109 [chloroplast] + 0.00172321 prot_P62113 [chloroplast] => O2, oxygen [chloroplast] + 4 H+, proton [thylakoidLumen] + 2 Plastoquinol-9 [chloroplast]. photosystem II (EC 1.10.3.9), encoded by ATN13_CG10020 and ATN13_CG10080 and ATN13_CG10340 and ATN13_CG10350 and ATN13_CG10860 and AtCg00070 and AtCg00080 and AtCg00220 and AtCg00300 and AtCg00550 and AtCg00560 and AtCg00570 and AtCg00580 and AtCg00690 and AtCg00700 and ATN13_1G15630 and ATN13_1G46240 and ATN13_1G60680 and ATN13_1G71250 and ATN13_2G14110 and ATN13_2G29680 and ATN13_3G30340 and ATN13_4G28240 and ATN13_5G65480. KEGG R09503; MetaNetX MNXR112923.
- 2 H2O, water [chloroplast] + 4 H+, proton [chloroplast] + 4 Photon [chloroplast] + 2 Plastoquinone-9 [chloroplast] + 0.0043989 prot_G00052 [chloroplast] + 0.00851752 prot_G00096 [chloroplast] + 0.00585607 prot_G00116 [chloroplast] + 0.00847227 prot_G00118 [chloroplast] + 0.00354605 prot_G00524 [chloroplast] + 0.00411388 prot_G00627 [chloroplast] + 0.00334461 prot_G00738 [chloroplast] + 0.00721216 prot_G01043 [chloroplast] + 0.0106338 prot_G01316 [chloroplast] + 0.00336358 prot_G01603 [chloroplast] + 0.0170967 prot_G01617 [chloroplast] + 0.0254697 prot_G01618 [chloroplast] + 0.0237644 prot_G01619 [chloroplast] + 0.0118793 prot_G01623 [chloroplast] + 0.00342562 prot_P56779 [chloroplast] + 0.00150243 prot_P56781 [chloroplast] + 0.0025454 prot_P56782 [chloroplast] + 0.00239724 prot_P56790 [chloroplast] + 0.00163125 prot_P60129 [chloroplast] + 0.00139477 prot_P61839 [chloroplast] + 0.00161446 prot_P62095 [chloroplast] + 0.00152104 prot_P62100 [chloroplast] + 0.00138054 prot_P62109 [chloroplast] + 0.00172321 prot_P62113 [chloroplast] => O2, oxygen [chloroplast] + 4 H+, proton [thylakoidLumen] + 2 Plastoquinol-9 [chloroplast]. photosystem II (EC 1.10.3.9), encoded by ATN13_CG10020 and ATN13_CG10190 and ATN13_CG10340 and ATN13_CG10350 and ATN13_CG10470 and AtCg00070 and AtCg00080 and AtCg00220 and AtCg00300 and AtCg00550 and AtCg00560 and AtCg00570 and AtCg00580 and AtCg00690 and AtCg00700 and ATN13_1G15630 and ATN13_1G46240 and ATN13_1G60680 and ATN13_1G71250 and ATN13_2G14110 and ATN13_2G29680 and ATN13_3G30340 and ATN13_4G28240 and ATN13_5G65480. KEGG R09503; MetaNetX MNXR112923.
- 2 H2O, water [chloroplast] + 4 H+, proton [chloroplast] + 4 Photon [chloroplast] + 2 Plastoquinone-9 [chloroplast] + 0.0043989 prot_G00052 [chloroplast] + 0.00851752 prot_G00096 [chloroplast] + 0.00585607 prot_G00116 [chloroplast] + 0.00847227 prot_G00118 [chloroplast] + 0.00354605 prot_G00524 [chloroplast] + 0.00411388 prot_G00627 [chloroplast] + 0.00334461 prot_G00738 [chloroplast] + 0.00721216 prot_G01043 [chloroplast] + 0.0106338 prot_G01316 [chloroplast] + 0.00336358 prot_G01603 [chloroplast] + 0.0254697 prot_G01616 [chloroplast] + 0.0170967 prot_G01617 [chloroplast] + 0.0237644 prot_G01619 [chloroplast] + 0.0118793 prot_G01623 [chloroplast] + 0.00342562 prot_P56779 [chloroplast] + 0.00150243 prot_P56781 [chloroplast] + 0.0025454 prot_P56782 [chloroplast] + 0.00239724 prot_P56790 [chloroplast] + 0.00163125 prot_P60129 [chloroplast] + 0.00139477 prot_P61839 [chloroplast] + 0.00161446 prot_P62095 [chloroplast] + 0.00152104 prot_P62100 [chloroplast] + 0.00138054 prot_P62109 [chloroplast] + 0.00172321 prot_P62113 [chloroplast] => O2, oxygen [chloroplast] + 4 H+, proton [thylakoidLumen] + 2 Plastoquinol-9 [chloroplast]. photosystem II (EC 1.10.3.9), encoded by ATN13_CG10020 and ATN13_CG10080 and ATN13_CG10340 and ATN13_CG10350 and ATN13_CG10470 and AtCg00070 and AtCg00080 and AtCg00220 and AtCg00300 and AtCg00550 and AtCg00560 and AtCg00570 and AtCg00580 and AtCg00690 and AtCg00700 and ATN13_1G15630 and ATN13_1G46240 and ATN13_1G60680 and ATN13_1G71250 and ATN13_2G14110 and ATN13_2G29680 and ATN13_3G30340 and ATN13_4G28240 and ATN13_5G65480. KEGG R09503; MetaNetX MNXR112923.
- 2 H2O, water [chloroplast] + 4 H+, proton [chloroplast] + 4 Photon [chloroplast] + 2 Plastoquinone-9 [chloroplast] + 0.0043989 prot_G00052 [chloroplast] + 0.00851752 prot_G00096 [chloroplast] + 0.00585607 prot_G00116 [chloroplast] + 0.00847227 prot_G00118 [chloroplast] + 0.00354605 prot_G00524 [chloroplast] + 0.00411388 prot_G00627 [chloroplast] + 0.00334461 prot_G00738 [chloroplast] + 0.00747528 prot_G01022 [chloroplast] + 0.0106338 prot_G01316 [chloroplast] + 0.0170967 prot_G01569 [chloroplast] + 0.00336358 prot_G01572 [chloroplast] + 0.0118793 prot_G01612 [chloroplast] + 0.0254697 prot_G01618 [chloroplast] + 0.0237644 prot_G01619 [chloroplast] + 0.00342562 prot_P56779 [chloroplast] + 0.00150243 prot_P56781 [chloroplast] + 0.0025454 prot_P56782 [chloroplast] + 0.00239724 prot_P56790 [chloroplast] + 0.00163125 prot_P60129 [chloroplast] + 0.00139477 prot_P61839 [chloroplast] + 0.00161446 prot_P62095 [chloroplast] + 0.00152104 prot_P62100 [chloroplast] + 0.00138054 prot_P62109 [chloroplast] + 0.00172321 prot_P62113 [chloroplast] => O2, oxygen [chloroplast] + 4 H+, proton [thylakoidLumen] + 2 Plastoquinol-9 [chloroplast]. photosystem II (EC 1.10.3.9), encoded by ATN13_CG10190 and ATN13_CG10350 and ATN13_CG10600 and ATN13_CG10860 and ATN13_CG10870 and AtCg00070 and AtCg00080 and AtCg00220 and AtCg00300 and AtCg00550 and AtCg00560 and AtCg00570 and AtCg00580 and AtCg00690 and AtCg00700 and ATN13_1G15630 and ATN13_1G46240 and ATN13_1G60680 and ATN13_1G71250 and ATN13_2G14110 and ATN13_2G29680 and ATN13_3G30340 and ATN13_4G14040 and ATN13_5G65480. KEGG R09503; MetaNetX MNXR112923.
- 2 H2O, water [chloroplast] + 4 H+, proton [chloroplast] + 4 Photon [chloroplast] + 2 Plastoquinone-9 [chloroplast] + 0.0043989 prot_G00052 [chloroplast] + 0.00851752 prot_G00096 [chloroplast] + 0.00585607 prot_G00116 [chloroplast] + 0.00847227 prot_G00118 [chloroplast] + 0.00354605 prot_G00524 [chloroplast] + 0.00411388 prot_G00627 [chloroplast] + 0.00334461 prot_G00738 [chloroplast] + 0.00747528 prot_G01022 [chloroplast] + 0.0106338 prot_G01316 [chloroplast] + 0.0170967 prot_G01569 [chloroplast] + 0.00336358 prot_G01572 [chloroplast] + 0.0118793 prot_G01612 [chloroplast] + 0.0254697 prot_G01616 [chloroplast] + 0.0237644 prot_G01619 [chloroplast] + 0.00342562 prot_P56779 [chloroplast] + 0.00150243 prot_P56781 [chloroplast] + 0.0025454 prot_P56782 [chloroplast] + 0.00239724 prot_P56790 [chloroplast] + 0.00163125 prot_P60129 [chloroplast] + 0.00139477 prot_P61839 [chloroplast] + 0.00161446 prot_P62095 [chloroplast] + 0.00152104 prot_P62100 [chloroplast] + 0.00138054 prot_P62109 [chloroplast] + 0.00172321 prot_P62113 [chloroplast] => O2, oxygen [chloroplast] + 4 H+, proton [thylakoidLumen] + 2 Plastoquinol-9 [chloroplast]. photosystem II (EC 1.10.3.9), encoded by ATN13_CG10080 and ATN13_CG10350 and ATN13_CG10600 and ATN13_CG10860 and ATN13_CG10870 and AtCg00070 and AtCg00080 and AtCg00220 and AtCg00300 and AtCg00550 and AtCg00560 and AtCg00570 and AtCg00580 and AtCg00690 and AtCg00700 and ATN13_1G15630 and ATN13_1G46240 and ATN13_1G60680 and ATN13_1G71250 and ATN13_2G14110 and ATN13_2G29680 and ATN13_3G30340 and ATN13_4G14040 and ATN13_5G65480. KEGG R09503; MetaNetX MNXR112923.
- 2 H2O, water [chloroplast] + 4 H+, proton [chloroplast] + 4 Photon [chloroplast] + 2 Plastoquinone-9 [chloroplast] + 0.0043989 prot_G00052 [chloroplast] + 0.00851752 prot_G00096 [chloroplast] + 0.00585607 prot_G00116 [chloroplast] + 0.00847227 prot_G00118 [chloroplast] + 0.00354605 prot_G00524 [chloroplast] + 0.00411388 prot_G00627 [chloroplast] + 0.00334461 prot_G00738 [chloroplast] + 0.00747528 prot_G01022 [chloroplast] + 0.0106338 prot_G01316 [chloroplast] + 0.0170967 prot_G01569 [chloroplast] + 0.00336358 prot_G01603 [chloroplast] + 0.0118793 prot_G01612 [chloroplast] + 0.0254697 prot_G01618 [chloroplast] + 0.0237644 prot_G01619 [chloroplast] + 0.00342562 prot_P56779 [chloroplast] + 0.00150243 prot_P56781 [chloroplast] + 0.0025454 prot_P56782 [chloroplast] + 0.00239724 prot_P56790 [chloroplast] + 0.00163125 prot_P60129 [chloroplast] + 0.00139477 prot_P61839 [chloroplast] + 0.00161446 prot_P62095 [chloroplast] + 0.00152104 prot_P62100 [chloroplast] + 0.00138054 prot_P62109 [chloroplast] + 0.00172321 prot_P62113 [chloroplast] => O2, oxygen [chloroplast] + 4 H+, proton [thylakoidLumen] + 2 Plastoquinol-9 [chloroplast]. photosystem II (EC 1.10.3.9), encoded by ATN13_CG10190 and ATN13_CG10350 and ATN13_CG10470 and ATN13_CG10600 and ATN13_CG10870 and AtCg00070 and AtCg00080 and AtCg00220 and AtCg00300 and AtCg00550 and AtCg00560 and AtCg00570 and AtCg00580 and AtCg00690 and AtCg00700 and ATN13_1G15630 and ATN13_1G46240 and ATN13_1G60680 and ATN13_1G71250 and ATN13_2G14110 and ATN13_2G29680 and ATN13_3G30340 and ATN13_4G14040 and ATN13_5G65480. KEGG R09503; MetaNetX MNXR112923.
- 2 H2O, water [chloroplast] + 4 H+, proton [chloroplast] + 4 Photon [chloroplast] + 2 Plastoquinone-9 [chloroplast] + 0.0043989 prot_G00052 [chloroplast] + 0.00851752 prot_G00096 [chloroplast] + 0.00585607 prot_G00116 [chloroplast] + 0.00847227 prot_G00118 [chloroplast] + 0.00354605 prot_G00524 [chloroplast] + 0.00411388 prot_G00627 [chloroplast] + 0.00334461 prot_G00738 [chloroplast] + 0.00747528 prot_G01022 [chloroplast] + 0.0106338 prot_G01316 [chloroplast] + 0.0170967 prot_G01569 [chloroplast] + 0.00336358 prot_G01603 [chloroplast] + 0.0118793 prot_G01612 [chloroplast] + 0.0254697 prot_G01616 [chloroplast] + 0.0237644 prot_G01619 [chloroplast] + 0.00342562 prot_P56779 [chloroplast] + 0.00150243 prot_P56781 [chloroplast] + 0.0025454 prot_P56782 [chloroplast] + 0.00239724 prot_P56790 [chloroplast] + 0.00163125 prot_P60129 [chloroplast] + 0.00139477 prot_P61839 [chloroplast] + 0.00161446 prot_P62095 [chloroplast] + 0.00152104 prot_P62100 [chloroplast] + 0.00138054 prot_P62109 [chloroplast] + 0.00172321 prot_P62113 [chloroplast] => O2, oxygen [chloroplast] + 4 H+, proton [thylakoidLumen] + 2 Plastoquinol-9 [chloroplast]. photosystem II (EC 1.10.3.9), encoded by ATN13_CG10080 and ATN13_CG10350 and ATN13_CG10470 and ATN13_CG10600 and ATN13_CG10870 and AtCg00070 and AtCg00080 and AtCg00220 and AtCg00300 and AtCg00550 and AtCg00560 and AtCg00570 and AtCg00580 and AtCg00690 and AtCg00700 and ATN13_1G15630 and ATN13_1G46240 and ATN13_1G60680 and ATN13_1G71250 and ATN13_2G14110 and ATN13_2G29680 and ATN13_3G30340 and ATN13_4G14040 and ATN13_5G65480. KEGG R09503; MetaNetX MNXR112923.
- 2 H2O, water [chloroplast] + 4 H+, proton [chloroplast] + 4 Photon [chloroplast] + 2 Plastoquinone-9 [chloroplast] + 0.0043989 prot_G00052 [chloroplast] + 0.00851752 prot_G00096 [chloroplast] + 0.00585607 prot_G00116 [chloroplast] + 0.00847227 prot_G00118 [chloroplast] + 0.00354605 prot_G00524 [chloroplast] + 0.00411388 prot_G00627 [chloroplast] + 0.00334461 prot_G00738 [chloroplast] + 0.00721216 prot_G01043 [chloroplast] + 0.0106338 prot_G01316 [chloroplast] + 0.0170967 prot_G01569 [chloroplast] + 0.00336358 prot_G01603 [chloroplast] + 0.0118793 prot_G01612 [chloroplast] + 0.0254697 prot_G01618 [chloroplast] + 0.0237644 prot_G01619 [chloroplast] + 0.00342562 prot_P56779 [chloroplast] + 0.00150243 prot_P56781 [chloroplast] + 0.0025454 prot_P56782 [chloroplast] + 0.00239724 prot_P56790 [chloroplast] + 0.00163125 prot_P60129 [chloroplast] + 0.00139477 prot_P61839 [chloroplast] + 0.00161446 prot_P62095 [chloroplast] + 0.00152104 prot_P62100 [chloroplast] + 0.00138054 prot_P62109 [chloroplast] + 0.00172321 prot_P62113 [chloroplast] => O2, oxygen [chloroplast] + 4 H+, proton [thylakoidLumen] + 2 Plastoquinol-9 [chloroplast]. photosystem II (EC 1.10.3.9), encoded by ATN13_CG10190 and ATN13_CG10350 and ATN13_CG10470 and ATN13_CG10600 and ATN13_CG10870 and AtCg00070 and AtCg00080 and AtCg00220 and AtCg00300 and AtCg00550 and AtCg00560 and AtCg00570 and AtCg00580 and AtCg00690 and AtCg00700 and ATN13_1G15630 and ATN13_1G46240 and ATN13_1G60680 and ATN13_1G71250 and ATN13_2G14110 and ATN13_2G29680 and ATN13_3G30340 and ATN13_4G28240 and ATN13_5G65480. KEGG R09503; MetaNetX MNXR112923.
- 2 H2O, water [chloroplast] + 4 H+, proton [chloroplast] + 4 Photon [chloroplast] + 2 Plastoquinone-9 [chloroplast] + 0.0043989 prot_G00052 [chloroplast] + 0.00851752 prot_G00096 [chloroplast] + 0.00585607 prot_G00116 [chloroplast] + 0.00847227 prot_G00118 [chloroplast] + 0.00354605 prot_G00524 [chloroplast] + 0.00411388 prot_G00627 [chloroplast] + 0.00334461 prot_G00738 [chloroplast] + 0.00747528 prot_G01022 [chloroplast] + 0.0106338 prot_G01316 [chloroplast] + 0.00336358 prot_G01572 [chloroplast] + 0.0118793 prot_G01612 [chloroplast] + 0.0170967 prot_G01617 [chloroplast] + 0.0254697 prot_G01618 [chloroplast] + 0.0237644 prot_G01619 [chloroplast] + 0.00342562 prot_P56779 [chloroplast] + 0.00150243 prot_P56781 [chloroplast] + 0.0025454 prot_P56782 [chloroplast] + 0.00239724 prot_P56790 [chloroplast] + 0.00163125 prot_P60129 [chloroplast] + 0.00139477 prot_P61839 [chloroplast] + 0.00161446 prot_P62095 [chloroplast] + 0.00152104 prot_P62100 [chloroplast] + 0.00138054 prot_P62109 [chloroplast] + 0.00172321 prot_P62113 [chloroplast] => O2, oxygen [chloroplast] + 4 H+, proton [thylakoidLumen] + 2 Plastoquinol-9 [chloroplast]. photosystem II (EC 1.10.3.9), encoded by ATN13_CG10190 and ATN13_CG10340 and ATN13_CG10350 and ATN13_CG10600 and ATN13_CG10860 and AtCg00070 and AtCg00080 and AtCg00220 and AtCg00300 and AtCg00550 and AtCg00560 and AtCg00570 and AtCg00580 and AtCg00690 and AtCg00700 and ATN13_1G15630 and ATN13_1G46240 and ATN13_1G60680 and ATN13_1G71250 and ATN13_2G14110 and ATN13_2G29680 and ATN13_3G30340 and ATN13_4G14040 and ATN13_5G65480. KEGG R09503; MetaNetX MNXR112923.
- 2 H2O, water [chloroplast] + 4 H+, proton [chloroplast] + 4 Photon [chloroplast] + 2 Plastoquinone-9 [chloroplast] + 0.0043989 prot_G00052 [chloroplast] + 0.00851752 prot_G00096 [chloroplast] + 0.00585607 prot_G00116 [chloroplast] + 0.00847227 prot_G00118 [chloroplast] + 0.00354605 prot_G00524 [chloroplast] + 0.00411388 prot_G00627 [chloroplast] + 0.00334461 prot_G00738 [chloroplast] + 0.00747528 prot_G01022 [chloroplast] + 0.0106338 prot_G01316 [chloroplast] + 0.0170967 prot_G01569 [chloroplast] + 0.00336358 prot_G01572 [chloroplast] + 0.0254697 prot_G01618 [chloroplast] + 0.0237644 prot_G01619 [chloroplast] + 0.0118793 prot_G01623 [chloroplast] + 0.00342562 prot_P56779 [chloroplast] + 0.00150243 prot_P56781 [chloroplast] + 0.0025454 prot_P56782 [chloroplast] + 0.00239724 prot_P56790 [chloroplast] + 0.00163125 prot_P60129 [chloroplast] + 0.00139477 prot_P61839 [chloroplast] + 0.00161446 prot_P62095 [chloroplast] + 0.00152104 prot_P62100 [chloroplast] + 0.00138054 prot_P62109 [chloroplast] + 0.00172321 prot_P62113 [chloroplast] => O2, oxygen [chloroplast] + 4 H+, proton [thylakoidLumen] + 2 Plastoquinol-9 [chloroplast]. photosystem II (EC 1.10.3.9), encoded by ATN13_CG10020 and ATN13_CG10190 and ATN13_CG10350 and ATN13_CG10860 and ATN13_CG10870 and AtCg00070 and AtCg00080 and AtCg00220 and AtCg00300 and AtCg00550 and AtCg00560 and AtCg00570 and AtCg00580 and AtCg00690 and AtCg00700 and ATN13_1G15630 and ATN13_1G46240 and ATN13_1G60680 and ATN13_1G71250 and ATN13_2G14110 and ATN13_2G29680 and ATN13_3G30340 and ATN13_4G14040 and ATN13_5G65480. KEGG R09503; MetaNetX MNXR112923.
- 2 H2O, water [chloroplast] + 4 H+, proton [chloroplast] + 4 Photon [chloroplast] + 2 Plastoquinone-9 [chloroplast] + 0.0043989 prot_G00052 [chloroplast] + 0.00851752 prot_G00096 [chloroplast] + 0.00585607 prot_G00116 [chloroplast] + 0.00847227 prot_G00118 [chloroplast] + 0.00354605 prot_G00524 [chloroplast] + 0.00411388 prot_G00627 [chloroplast] + 0.00334461 prot_G00738 [chloroplast] + 0.00747528 prot_G01022 [chloroplast] + 0.0106338 prot_G01316 [chloroplast] + 0.00336358 prot_G01572 [chloroplast] + 0.0118793 prot_G01612 [chloroplast] + 0.0254697 prot_G01616 [chloroplast] + 0.0170967 prot_G01617 [chloroplast] + 0.0237644 prot_G01619 [chloroplast] + 0.00342562 prot_P56779 [chloroplast] + 0.00150243 prot_P56781 [chloroplast] + 0.0025454 prot_P56782 [chloroplast] + 0.00239724 prot_P56790 [chloroplast] + 0.00163125 prot_P60129 [chloroplast] + 0.00139477 prot_P61839 [chloroplast] + 0.00161446 prot_P62095 [chloroplast] + 0.00152104 prot_P62100 [chloroplast] + 0.00138054 prot_P62109 [chloroplast] + 0.00172321 prot_P62113 [chloroplast] => O2, oxygen [chloroplast] + 4 H+, proton [thylakoidLumen] + 2 Plastoquinol-9 [chloroplast]. photosystem II (EC 1.10.3.9), encoded by ATN13_CG10080 and ATN13_CG10340 and ATN13_CG10350 and ATN13_CG10600 and ATN13_CG10860 and AtCg00070 and AtCg00080 and AtCg00220 and AtCg00300 and AtCg00550 and AtCg00560 and AtCg00570 and AtCg00580 and AtCg00690 and AtCg00700 and ATN13_1G15630 and ATN13_1G46240 and ATN13_1G60680 and ATN13_1G71250 and ATN13_2G14110 and ATN13_2G29680 and ATN13_3G30340 and ATN13_4G14040 and ATN13_5G65480. KEGG R09503; MetaNetX MNXR112923.
- 2 H2O, water [chloroplast] + 4 H+, proton [chloroplast] + 4 Photon [chloroplast] + 2 Plastoquinone-9 [chloroplast] + 0.0043989 prot_G00052 [chloroplast] + 0.00851752 prot_G00096 [chloroplast] + 0.00585607 prot_G00116 [chloroplast] + 0.00847227 prot_G00118 [chloroplast] + 0.00354605 prot_G00524 [chloroplast] + 0.00411388 prot_G00627 [chloroplast] + 0.00334461 prot_G00738 [chloroplast] + 0.00747528 prot_G01022 [chloroplast] + 0.0106338 prot_G01316 [chloroplast] + 0.0170967 prot_G01569 [chloroplast] + 0.00336358 prot_G01572 [chloroplast] + 0.0254697 prot_G01616 [chloroplast] + 0.0237644 prot_G01619 [chloroplast] + 0.0118793 prot_G01623 [chloroplast] + 0.00342562 prot_P56779 [chloroplast] + 0.00150243 prot_P56781 [chloroplast] + 0.0025454 prot_P56782 [chloroplast] + 0.00239724 prot_P56790 [chloroplast] + 0.00163125 prot_P60129 [chloroplast] + 0.00139477 prot_P61839 [chloroplast] + 0.00161446 prot_P62095 [chloroplast] + 0.00152104 prot_P62100 [chloroplast] + 0.00138054 prot_P62109 [chloroplast] + 0.00172321 prot_P62113 [chloroplast] => O2, oxygen [chloroplast] + 4 H+, proton [thylakoidLumen] + 2 Plastoquinol-9 [chloroplast]. photosystem II (EC 1.10.3.9), encoded by ATN13_CG10020 and ATN13_CG10080 and ATN13_CG10350 and ATN13_CG10860 and ATN13_CG10870 and AtCg00070 and AtCg00080 and AtCg00220 and AtCg00300 and AtCg00550 and AtCg00560 and AtCg00570 and AtCg00580 and AtCg00690 and AtCg00700 and ATN13_1G15630 and ATN13_1G46240 and ATN13_1G60680 and ATN13_1G71250 and ATN13_2G14110 and ATN13_2G29680 and ATN13_3G30340 and ATN13_4G14040 and ATN13_5G65480. KEGG R09503; MetaNetX MNXR112923.
- 2 H2O, water [chloroplast] + 4 H+, proton [chloroplast] + 4 Photon [chloroplast] + 2 Plastoquinone-9 [chloroplast] + 0.0043989 prot_G00052 [chloroplast] + 0.00851752 prot_G00096 [chloroplast] + 0.00585607 prot_G00116 [chloroplast] + 0.00847227 prot_G00118 [chloroplast] + 0.00354605 prot_G00524 [chloroplast] + 0.00411388 prot_G00627 [chloroplast] + 0.00334461 prot_G00738 [chloroplast] + 0.00747528 prot_G01022 [chloroplast] + 0.0106338 prot_G01316 [chloroplast] + 0.00336358 prot_G01603 [chloroplast] + 0.0118793 prot_G01612 [chloroplast] + 0.0170967 prot_G01617 [chloroplast] + 0.0254697 prot_G01618 [chloroplast] + 0.0237644 prot_G01619 [chloroplast] + 0.00342562 prot_P56779 [chloroplast] + 0.00150243 prot_P56781 [chloroplast] + 0.0025454 prot_P56782 [chloroplast] + 0.00239724 prot_P56790 [chloroplast] + 0.00163125 prot_P60129 [chloroplast] + 0.00139477 prot_P61839 [chloroplast] + 0.00161446 prot_P62095 [chloroplast] + 0.00152104 prot_P62100 [chloroplast] + 0.00138054 prot_P62109 [chloroplast] + 0.00172321 prot_P62113 [chloroplast] => O2, oxygen [chloroplast] + 4 H+, proton [thylakoidLumen] + 2 Plastoquinol-9 [chloroplast]. photosystem II (EC 1.10.3.9), encoded by ATN13_CG10190 and ATN13_CG10340 and ATN13_CG10350 and ATN13_CG10470 and ATN13_CG10600 and AtCg00070 and AtCg00080 and AtCg00220 and AtCg00300 and AtCg00550 and AtCg00560 and AtCg00570 and AtCg00580 and AtCg00690 and AtCg00700 and ATN13_1G15630 and ATN13_1G46240 and ATN13_1G60680 and ATN13_1G71250 and ATN13_2G14110 and ATN13_2G29680 and ATN13_3G30340 and ATN13_4G14040 and ATN13_5G65480. KEGG R09503; MetaNetX MNXR112923.
- 2 H2O, water [chloroplast] + 4 H+, proton [chloroplast] + 4 Photon [chloroplast] + 2 Plastoquinone-9 [chloroplast] + 0.0043989 prot_G00052 [chloroplast] + 0.00851752 prot_G00096 [chloroplast] + 0.00585607 prot_G00116 [chloroplast] + 0.00847227 prot_G00118 [chloroplast] + 0.00354605 prot_G00524 [chloroplast] + 0.00411388 prot_G00627 [chloroplast] + 0.00334461 prot_G00738 [chloroplast] + 0.00747528 prot_G01022 [chloroplast] + 0.0106338 prot_G01316 [chloroplast] + 0.0170967 prot_G01569 [chloroplast] + 0.00336358 prot_G01603 [chloroplast] + 0.0254697 prot_G01618 [chloroplast] + 0.0237644 prot_G01619 [chloroplast] + 0.0118793 prot_G01623 [chloroplast] + 0.00342562 prot_P56779 [chloroplast] + 0.00150243 prot_P56781 [chloroplast] + 0.0025454 prot_P56782 [chloroplast] + 0.00239724 prot_P56790 [chloroplast] + 0.00163125 prot_P60129 [chloroplast] + 0.00139477 prot_P61839 [chloroplast] + 0.00161446 prot_P62095 [chloroplast] + 0.00152104 prot_P62100 [chloroplast] + 0.00138054 prot_P62109 [chloroplast] + 0.00172321 prot_P62113 [chloroplast] => O2, oxygen [chloroplast] + 4 H+, proton [thylakoidLumen] + 2 Plastoquinol-9 [chloroplast]. photosystem II (EC 1.10.3.9), encoded by ATN13_CG10020 and ATN13_CG10190 and ATN13_CG10350 and ATN13_CG10470 and ATN13_CG10870 and AtCg00070 and AtCg00080 and AtCg00220 and AtCg00300 and AtCg00550 and AtCg00560 and AtCg00570 and AtCg00580 and AtCg00690 and AtCg00700 and ATN13_1G15630 and ATN13_1G46240 and ATN13_1G60680 and ATN13_1G71250 and ATN13_2G14110 and ATN13_2G29680 and ATN13_3G30340 and ATN13_4G14040 and ATN13_5G65480. KEGG R09503; MetaNetX MNXR112923.
- 2 H2O, water [chloroplast] + 4 H+, proton [chloroplast] + 4 Photon [chloroplast] + 2 Plastoquinone-9 [chloroplast] + 0.0043989 prot_G00052 [chloroplast] + 0.00851752 prot_G00096 [chloroplast] + 0.00585607 prot_G00116 [chloroplast] + 0.00847227 prot_G00118 [chloroplast] + 0.00354605 prot_G00524 [chloroplast] + 0.00411388 prot_G00627 [chloroplast] + 0.00334461 prot_G00738 [chloroplast] + 0.00747528 prot_G01022 [chloroplast] + 0.0106338 prot_G01316 [chloroplast] + 0.00336358 prot_G01603 [chloroplast] + 0.0118793 prot_G01612 [chloroplast] + 0.0254697 prot_G01616 [chloroplast] + 0.0170967 prot_G01617 [chloroplast] + 0.0237644 prot_G01619 [chloroplast] + 0.00342562 prot_P56779 [chloroplast] + 0.00150243 prot_P56781 [chloroplast] + 0.0025454 prot_P56782 [chloroplast] + 0.00239724 prot_P56790 [chloroplast] + 0.00163125 prot_P60129 [chloroplast] + 0.00139477 prot_P61839 [chloroplast] + 0.00161446 prot_P62095 [chloroplast] + 0.00152104 prot_P62100 [chloroplast] + 0.00138054 prot_P62109 [chloroplast] + 0.00172321 prot_P62113 [chloroplast] => O2, oxygen [chloroplast] + 4 H+, proton [thylakoidLumen] + 2 Plastoquinol-9 [chloroplast]. photosystem II (EC 1.10.3.9), encoded by ATN13_CG10080 and ATN13_CG10340 and ATN13_CG10350 and ATN13_CG10470 and ATN13_CG10600 and AtCg00070 and AtCg00080 and AtCg00220 and AtCg00300 and AtCg00550 and AtCg00560 and AtCg00570 and AtCg00580 and AtCg00690 and AtCg00700 and ATN13_1G15630 and ATN13_1G46240 and ATN13_1G60680 and ATN13_1G71250 and ATN13_2G14110 and ATN13_2G29680 and ATN13_3G30340 and ATN13_4G14040 and ATN13_5G65480. KEGG R09503; MetaNetX MNXR112923.
- 2 H2O, water [chloroplast] + 4 H+, proton [chloroplast] + 4 Photon [chloroplast] + 2 Plastoquinone-9 [chloroplast] + 0.0043989 prot_G00052 [chloroplast] + 0.00851752 prot_G00096 [chloroplast] + 0.00585607 prot_G00116 [chloroplast] + 0.00847227 prot_G00118 [chloroplast] + 0.00354605 prot_G00524 [chloroplast] + 0.00411388 prot_G00627 [chloroplast] + 0.00334461 prot_G00738 [chloroplast] + 0.00747528 prot_G01022 [chloroplast] + 0.0106338 prot_G01316 [chloroplast] + 0.0170967 prot_G01569 [chloroplast] + 0.00336358 prot_G01603 [chloroplast] + 0.0254697 prot_G01616 [chloroplast] + 0.0237644 prot_G01619 [chloroplast] + 0.0118793 prot_G01623 [chloroplast] + 0.00342562 prot_P56779 [chloroplast] + 0.00150243 prot_P56781 [chloroplast] + 0.0025454 prot_P56782 [chloroplast] + 0.00239724 prot_P56790 [chloroplast] + 0.00163125 prot_P60129 [chloroplast] + 0.00139477 prot_P61839 [chloroplast] + 0.00161446 prot_P62095 [chloroplast] + 0.00152104 prot_P62100 [chloroplast] + 0.00138054 prot_P62109 [chloroplast] + 0.00172321 prot_P62113 [chloroplast] => O2, oxygen [chloroplast] + 4 H+, proton [thylakoidLumen] + 2 Plastoquinol-9 [chloroplast]. photosystem II (EC 1.10.3.9), encoded by ATN13_CG10020 and ATN13_CG10080 and ATN13_CG10350 and ATN13_CG10470 and ATN13_CG10870 and AtCg00070 and AtCg00080 and AtCg00220 and AtCg00300 and AtCg00550 and AtCg00560 and AtCg00570 and AtCg00580 and AtCg00690 and AtCg00700 and ATN13_1G15630 and ATN13_1G46240 and ATN13_1G60680 and ATN13_1G71250 and ATN13_2G14110 and ATN13_2G29680 and ATN13_3G30340 and ATN13_4G14040 and ATN13_5G65480. KEGG R09503; MetaNetX MNXR112923.